Benzoate degradation in Fusobacterium periodonticum ATCC 33693
Subsystem of 546275.3 (emmamglass/ProbioticsAndWomensHealth), a genome-scale metabolic model of Fusobacterium periodonticum ATCC 33693. It holds 4 reactions and 4 genes.
The model file names no subsystems; reactions are grouped by the subsystem or pathway that their identifiers have in BiGG, VMH, KEGG or MetaCyc, so a group may be only a fragment of its pathway.
Gene identifiers with a prefix, such as fpd:CTM68_10285, appear to be sequence matches in KEGG and can belong to other species.

1. Glutaconyl Coenzyme A Decarboxylase (rxn19825_c), EC 4.1.1.70, 7.2.4.e
   Glutaconyl-1-CoA + H+ -> CO2 + Crotonyl-CoA  (cytosol)
   Genes: fpd:CTM68_10285

2. 4-Carboxymuconolactone carboxy-lyase (rxn02483_c), EC 4.1.1.44
   4-Carboxymuconolactone + H+ -> 3-oxoadipate-enol-lactone + CO2  (cytosol)
   Genes: rsc:RCFBP_11121

3. 2,5-Dihydro-5-oxofuran-2-acetate lyase (decyclizing) (rxn15641_c), EC 5.5.1.1
   cis,cis-Muconate + H+ <-> (+)-Muconolactone  (cytosol)
   Genes: rer:RER_54220

4. (S)-3-Hydroxybutanoyl-CoA:NADP+ oxidoreductase (rxn34632_c), EC 1.1.1.157
   NADPH + H+ + Acetoacetyl-CoA <-> NADP + (S)-3-Hydroxybutyryl-CoA  (cytosol)
   Genes: fpei:C4N17_05130